Glycolysis/gluconeogenesis in Lactobacillus nov ERR2221384
Subsystem of AGORA2 Lactobacillus nov ERR2221384, a genome-scale metabolic model of Lactobacillus nov ERR2221384, version 2.01. It holds 29 reactions and 40 genes.
Reactions are grouped by the subsystem they have in other AGORA2 strains.

1. 6-phospho-beta-glucosidase (6PHBG), EC 3.2.1.86
   H2O + Salicin 6-phosphate => 2-(Hydroxymethyl)phenol + D-Glucose 6-phosphate  (cytoplasm)
   Genes: ERR2221384.contigs.RAST.CDS.2682 or ERR2221384.contigs.RAST.CDS.868 or ERR2221384.contigs.RAST.CDS.1513 or ERR2221384.contigs.RAST.CDS.2683
   MetaNetX MNXR68225

2. alpha-D-Glucose 6-phosphate ketol-isomerase (G6PI), EC 5.3.1.9
   D-Glucose 6-phosphate <=> beta-D-glucose 6-phosphate  (cytoplasm)
   Genes: ERR2221384.contigs.RAST.CDS.1489 or ERR2221384.contigs.RAST.CDS.2253
   MetaNetX MNXR69084

3. beta-D-Glucose 6-phosphate ketol-isomerase (G6PI3), EC 5.3.1.9
   beta-D-glucose 6-phosphate <=> D-Fructose 6-phosphate  (cytoplasm)
   Genes: ERR2221384.contigs.RAST.CDS.2253 or ERR2221384.contigs.RAST.CDS.1489
   MetaNetX MNXR82946

4. Phosphofructokinase (PFK), EC 2.7.1.11
   ATP + D-Fructose 6-phosphate => ADP + D-Fructose 1,6-bisphosphate + H+  (cytoplasm)
   Genes: ERR2221384.contigs.RAST.CDS.2923
   MetaNetX MNXR102507

5. Fructose-Bisphosphate Aldolase (FBA), EC 4.1.2.13
   D-Fructose 1,6-bisphosphate <=> Dihydroxyacetone phosphate + Glyceraldehyde 3-phosphate  (cytoplasm)
   Genes: ERR2221384.contigs.RAST.CDS.837 or ERR2221384.contigs.RAST.CDS.430 or ERR2221384.contigs.RAST.CDS.778 or ERR2221384.contigs.RAST.CDS.1175 or ERR2221384.contigs.RAST.CDS.1787
   Rhea 14732; KEGG R01068; MetaNetX MNXR99459

6. Triose-Phosphate Isomerase (TPI), EC 5.3.1.1
   Dihydroxyacetone phosphate <=> Glyceraldehyde 3-phosphate  (cytoplasm)
   Genes: ERR2221384.contigs.RAST.CDS.775 or ERR2221384.contigs.RAST.CDS.2480
   KEGG R01015; MetaNetX MNXR104918

7. Glyceraldehyde-3-Phosphate Dehydrogenase (GAPD), EC 1.2.1.12, 1.2.1.59
   Glyceraldehyde 3-phosphate + NAD+ + phosphate <=> 3-Phospho-D-glyceroyl phosphate + H+ + NADH  (cytoplasm)
   Genes: ERR2221384.contigs.RAST.CDS.2482
   Rhea 10303; KEGG R01061; MetaNetX MNXR100040

8. Phosphoglycerate Kinase (PGK), EC 2.7.2.3
   3-Phospho-D-glycerate + ATP <=> 3-Phospho-D-glyceroyl phosphate + ADP  (cytoplasm)
   Genes: ERR2221384.contigs.RAST.CDS.2481
   Rhea 14804; KEGG R01512; MetaNetX MNXR102538

9. Fructose-Bisphosphatase (FBP), EC 3.1.3.11
   D-Fructose 1,6-bisphosphate + H2O => D-Fructose 6-phosphate + phosphate  (cytoplasm)
   Genes: ERR2221384.contigs.RAST.CDS.324
   MetaNetX MNXR99465

10. Glucose-6-Phosphate Isomerase (PGI), EC 5.3.1.9
   D-Glucose 6-phosphate <=> D-Fructose 6-phosphate  (cytoplasm)
   Genes: ERR2221384.contigs.RAST.CDS.1489 or ERR2221384.contigs.RAST.CDS.2253
   MetaNetX MNXR102535

11. phosphoglucomutase (PGMT2), EC 5.4.2.2
   beta D-Glucose 1-phosphate <=> beta-D-glucose 6-phosphate  (cytoplasm)
   Genes: ERR2221384.contigs.RAST.CDS.2469
   MetaNetX MNXR6562

12. Salicin 6 phosphate glucohydrolase (6PHBG2), EC 3.2.1.86
   H2O + Salicin 6-phosphate => 2-(Hydroxymethyl)phenol + beta-D-glucose 6-phosphate  (cytoplasm)
   Genes: ERR2221384.contigs.RAST.CDS.2683 or ERR2221384.contigs.RAST.CDS.1513 or ERR2221384.contigs.RAST.CDS.2682 or ERR2221384.contigs.RAST.CDS.868
   MetaNetX MNXR54928

13. Arbutin 6-phosphate glucohydrolase (AB6PGH), EC 3.2.1.86
   Arbutin 6-phosphate + H2O => D-Glucose 6-phosphate + Hydroquinone  (cytoplasm)
   Genes: ERR2221384.contigs.RAST.CDS.2683 or ERR2221384.contigs.RAST.CDS.1513 or ERR2221384.contigs.RAST.CDS.868 or ERR2221384.contigs.RAST.CDS.2682
   MetaNetX MNXR80352

14. Arbutin 6-phosphate glucohydrolase (AB6PGH2), EC 3.2.1.86
   Arbutin 6-phosphate + H2O => beta-D-glucose 6-phosphate + Hydroquinone  (cytoplasm)
   Genes: ERR2221384.contigs.RAST.CDS.2682 or ERR2221384.contigs.RAST.CDS.868 or ERR2221384.contigs.RAST.CDS.2683 or ERR2221384.contigs.RAST.CDS.1513
   MetaNetX MNXR79708

15. alcohol dehydrogenase (ethanol) (ALCD2x), EC 1.1.1.1, 1.1.1.71
   Ethanol + NAD+ <=> Acetaldehyde + H+ + NADH  (cytoplasm)
   Genes: ERR2221384.contigs.RAST.CDS.564 or ERR2221384.contigs.RAST.CDS.1625
   Rhea 25293; KEGG R00754; MetaNetX MNXR95725

16. 6-phospho-beta-glucosidase (BGLA1), EC 3.2.1.86
   6-Phospho-beta-D-glucosyl-(1,4)-D-glucose + H2O => D-Glucose 6-phosphate + D-glucose  (cytoplasm)
   Genes: ERR2221384.contigs.RAST.CDS.1513 or ERR2221384.contigs.RAST.CDS.2683 or ERR2221384.contigs.RAST.CDS.868 or ERR2221384.contigs.RAST.CDS.2682
   MetaNetX MNXR93692

17. aldose 1-epimerase (glucose), reversible (GALM1r), EC 5.1.3.3
   beta D-glucose <=> D-glucose  (cytoplasm)
   Genes: ERR2221384.contigs.RAST.CDS.1350 or ERR2221384.contigs.RAST.CDS.458
   MetaNetX MNXR93728

18. Hexokinase (D-Glucose:ATP) (HEX1), EC 2.7.1.1, 2.7.1.2
   ATP + D-glucose => ADP + D-Glucose 6-phosphate + H+  (cytoplasm)
   Genes: ERR2221384.contigs.RAST.CDS.2777
   Rhea 17828; KEGG R00299; MetaNetX MNXR100612

19. Enolase (ENO), EC 4.2.1.11
   D-Glycerate 2-phosphate <=> H2O + Phosphoenolpyruvate  (cytoplasm)
   Genes: ERR2221384.contigs.RAST.CDS.2479
   Rhea 10167; KEGG R00658; MetaNetX MNXR97932

20. Pyruvate Kinase (PYK), EC 2.7.1.40
   ADP + H+ + Phosphoenolpyruvate => ATP + Pyruvate  (cytoplasm)
   Genes: ERR2221384.contigs.RAST.CDS.2922
   Rhea 18160; KEGG R00200; MetaNetX MNXR103371

21. L-Lactate Dehydrogenase (LDH_L), EC 1.1.1.27
   L-lactate + NAD+ <=> H+ + NADH + Pyruvate  (cytoplasm)
   Genes: ERR2221384.contigs.RAST.CDS.1927 or ERR2221384.contigs.RAST.CDS.1300 or ERR2221384.contigs.RAST.CDS.1056 or ERR2221384.contigs.RAST.CDS.1859
   Rhea 23447; KEGG R00703; MetaNetX MNXR101040

22. Pyruvate,phosphate dikinase. (PPDK), EC 2.7.9.1
   ATP + phosphate + Pyruvate => AMP + H+ + Phosphoenolpyruvate + Diphosphate  (cytoplasm)
   Genes: ERR2221384.contigs.RAST.CDS.2349
   MetaNetX MNXR4389

23. fructose-1-phosphate kinase (FRUK), EC 2.7.1.56
   ATP + D-Fructose 1-phosphate => ADP + D-Fructose 1,6-bisphosphate + H+  (cytoplasm)
   Genes: (ERR2221384.contigs.RAST.CDS.2937 or ERR2221384.contigs.RAST.CDS.1987) and (ERR2221384.contigs.RAST.CDS.256 or ERR2221384.contigs.RAST.CDS.1357)
   MetaNetX MNXR2301

24. glucose-1-phosphate adenylyltransferase (GLGC), EC 2.7.7.27
   ATP + D-Glucose 1-phosphate + H+ => ADP alpha-D-glucoside(2-) + Diphosphate  (cytoplasm)
   Genes: ERR2221384.contigs.RAST.CDS.317 and ERR2221384.contigs.RAST.CDS.318
   MetaNetX MNXR33815

25. ATPD-glucose 6-phosphotransferase (HEXb), EC 2.7.1.1
   ATP + beta D-glucose => ADP + beta-D-glucose 6-phosphate + H+  (cytoplasm)
   Genes: ERR2221384.contigs.RAST.CDS.2777
   MetaNetX MNXR5673

26. pyruvate dehydrogenase (dihydrolipoamide) reversible (PDHbr), EC 2.3.1.12
   S-Acetyldihydrolipoamide + CoA <=> Acetyl-CoA + dihydrolipoamide  (cytoplasm)
   Genes: ERR2221384.contigs.RAST.CDS.1054
   MetaNetX MNXR55828

27. pyruvate dehydrogenase (dihydrolipoamide dehydrogenase) (PDHc), EC 1.8.1.4
   dihydrolipoamide + NAD+ => H+ + lipoamide + NADH  (cytoplasm)
   Genes: ERR2221384.contigs.RAST.CDS.1055
   MetaNetX MNXR55548

28. Phosphofructokinase (PFK_2), EC 2.7.1.11
   ATP + D-Tagatose 6-phosphate => ADP + H+ + D-Tagatose 1,6-biphosphate  (cytoplasm)
   Genes: ((ERR2221384.contigs.RAST.CDS.1987 or ERR2221384.contigs.RAST.CDS.2937) and (ERR2221384.contigs.RAST.CDS.1357 or ERR2221384.contigs.RAST.CDS.256)) or ERR2221384.contigs.RAST.CDS.2923
   MetaNetX MNXR4173

29. Phosphoglycerate Mutase (PGM), EC 5.4.2.1, 5.4.2.11, 5.4.2.12
   D-Glycerate 2-phosphate <=> 3-Phospho-D-glycerate  (cytoplasm)
   Genes: ERR2221384.contigs.RAST.CDS.2351 or ERR2221384.contigs.RAST.CDS.1388
   Rhea 15904; KEGG R01518; MetaNetX MNXR102547